A KEGG organism pathway
Organism: Cyanobium gracile (Prokaryotes > Bacteria > Cyanobacteriota > Cyanobium) (part 1 of 3)
Genes are placed on KEGG's reference pathway by orthology. The organism may not use every step.

[Reaction sequence 1 (genes listed for only part of it)]
1. Geranylgeranyl diphosphate <=> Prephytoene diphosphate. 2 Geranylgeranyl diphosphate <=> Diphosphate + Prephytoene diphosphate (R02065, EC 2.5.1.32). Catalysed by 15-cis-phytoene synthase: Cyagr_2891.
2. Prephytoene diphosphate <=> 15-cis-Phytoene. Prephytoene diphosphate <=> Diphosphate + 15-cis-Phytoene (R04218, EC 2.5.1.32). Catalysed by 15-cis-phytoene synthase: Cyagr_2891.
3. 15-cis-Phytoene <=> 15,9'-dicis-Phytofluene. 15-cis-Phytoene + Plastoquinone <=> 15,9'-dicis-Phytofluene + Plastoquinol (R09653, EC 1.3.5.5). Catalysed by 15-cis-phytoene desaturase: Cyagr_2890.
4. 15,9'-dicis-Phytofluene <=> 9,15,9'-tricis-zeta-Carotene. 15,9'-dicis-Phytofluene + Plastoquinone <=> 9,15,9'-tricis-zeta-Carotene + Plastoquinol (R09654, EC 1.3.5.5). Catalysed by 15-cis-phytoene desaturase: Cyagr_2890.
5. 9,15,9'-tricis-zeta-Carotene <=> 9,9'-dicis-zeta-Carotene (R09655, EC 5.2.1.12). Catalysed by zeta-carotene isomerase: Cyagr_2886.
6. 9,9'-dicis-zeta-Carotene <=> 7,9,9'-tricis-Neurosporene. 9,9'-dicis-zeta-Carotene + Quinone <=> 7,9,9'-tricis-Neurosporene + Hydroquinone (R09656, EC 1.3.5.6). Catalysed by zeta-carotene desaturase: Cyagr_2942.
7. 7,9,9'-tricis-Neurosporene <=> 7,9,7',9'-tetracis-Lycopene. 7,9,9'-tricis-Neurosporene + Quinone <=> 7,9,7',9'-tetracis-Lycopene + Hydroquinone (R09658, EC 1.3.5.6). Catalysed by zeta-carotene desaturase: Cyagr_2942.
8. 7,9,7',9'-tetracis-Lycopene <=> Lycopene (R07512, EC 5.2.1.13). Catalysed by prolycopene isomerase: Cyagr_0893.
9. From the product of step 2: 15-cis-Phytoene <=> all-trans-Phytofluene. Reaction R09692. No gene is listed for this step.
10. all-trans-Phytofluene <=> all-trans-zeta-Carotene. all-trans-Phytofluene + Acceptor <=> all-trans-zeta-Carotene + Reduced acceptor (R04787, EC 1.3.5.5). Catalysed by 15-cis-phytoene desaturase: Cyagr_2890.
11. all-trans-zeta-Carotene <=> all-trans-Neurosporene. all-trans-zeta-Carotene + Reduced acceptor + Oxygen <=> all-trans-Neurosporene + 2 H2O + Acceptor (R04798, EC 1.3.5.6). Catalysed by zeta-carotene desaturase: Cyagr_2942.
12. all-trans-Neurosporene <=> Lycopene. all-trans-Neurosporene + Reduced acceptor + Oxygen <=> Lycopene + Acceptor + 2 H2O (R04800, EC 1.3.5.6). Catalysed by zeta-carotene desaturase: Cyagr_2942.

[Reaction sequence 2]
1. Pyruvate <=> (S)-2-Acetolactate. (S)-2-Acetolactate + CO2 <=> 2 Pyruvate (R00226, EC 2.2.1.6). Catalysed by acetolactate synthase I/II/III large subunit: Cyagr_0049; acetolactate synthase I/III small subunit: Cyagr_1167.
2. (S)-2-Acetolactate <=> 3-Hydroxy-3-methyl-2-oxobutanoic acid (R05071, EC 1.1.1.86). Catalysed by ketol-acid reductoisomerase: Cyagr_1359.
3. 3-Hydroxy-3-methyl-2-oxobutanoic acid <=> (R)-2,3-Dihydroxy-3-methylbutanoate. (R)-2,3-Dihydroxy-3-methylbutanoate + NADP+ <=> 3-Hydroxy-3-methyl-2-oxobutanoic acid + NADPH + H+ (R04440, EC 1.1.1.86). Catalysed by ketol-acid reductoisomerase: Cyagr_1359.
- Alternative to steps 2-3: (S)-2-Acetolactate => (R)-2,3-Dihydroxy-3-methylbutanoate. (R)-2,3-Dihydroxy-3-methylbutanoate + NADP+ <=> (S)-2-Acetolactate + NADPH + H+ (R04439, EC 1.1.1.86). Catalysed by ketol-acid reductoisomerase: Cyagr_1359.
4. (R)-2,3-Dihydroxy-3-methylbutanoate <=> 3-Methyl-2-oxobutanoic acid. (R)-2,3-Dihydroxy-3-methylbutanoate <=> 3-Methyl-2-oxobutanoic acid + H2O (R04441, EC 4.2.1.9). Catalysed by dihydroxy-acid dehydratase: Cyagr_0526.
5. 3-Methyl-2-oxobutanoic acid <=> L-Valine. L-Valine + 2-Oxoglutarate <=> 3-Methyl-2-oxobutanoic acid + L-Glutamate (R01214, EC 2.6.1.42). Catalysed by branched-chain amino acid aminotransferase: Cyagr_0566.
6. New starting compound: 2-Oxobutanoate <=> (S)-2-Aceto-2-hydroxybutanoate. Pyruvate + 2-Oxobutanoate <=> (S)-2-Aceto-2-hydroxybutanoate + CO2 (R08648, EC 2.2.1.6). Catalysed by acetolactate synthase I/II/III large subunit: Cyagr_0049; acetolactate synthase I/III small subunit: Cyagr_1167.
7. (S)-2-Aceto-2-hydroxybutanoate <=> (R)-3-Hydroxy-3-methyl-2-oxopentanoate (R05069, EC 1.1.1.86). Catalysed by ketol-acid reductoisomerase: Cyagr_1359.
8. (R)-3-Hydroxy-3-methyl-2-oxopentanoate <=> (R)-2,3-Dihydroxy-3-methylpentanoate. (R)-2,3-Dihydroxy-3-methylpentanoate + NADP+ <=> (R)-3-Hydroxy-3-methyl-2-oxopentanoate + NADPH + H+ (R05068, EC 1.1.1.86). Catalysed by ketol-acid reductoisomerase: Cyagr_1359.
9. (R)-2,3-Dihydroxy-3-methylpentanoate <=> (S)-3-Methyl-2-oxopentanoic acid. (R)-2,3-Dihydroxy-3-methylpentanoate <=> (S)-3-Methyl-2-oxopentanoic acid + H2O (R05070, EC 4.2.1.9). Catalysed by dihydroxy-acid dehydratase: Cyagr_0526.
10. (S)-3-Methyl-2-oxopentanoic acid <=> L-Isoleucine. L-Isoleucine + 2-Oxoglutarate <=> (S)-3-Methyl-2-oxopentanoic acid + L-Glutamate (R02199, EC 2.6.1.42). Catalysed by branched-chain amino acid aminotransferase: Cyagr_0566.

[Reaction sequence 3]
1. L-Glutamate <=> L-Glutamyl-tRNA(Glu). tRNA(Glu) + L-Glutamate + ATP <=> L-Glutamyl-tRNA(Glu) + Diphosphate + AMP (R05578, EC 6.1.1.17). Catalysed by glutamyl-tRNA synthetase: Cyagr_1116, Cyagr_3009.
2. L-Glutamyl-tRNA(Glu) <=> (S)-4-Amino-5-oxopentanoate. L-Glutamyl-tRNA(Glu) + NADPH + H+ <=> (S)-4-Amino-5-oxopentanoate + tRNA(Glu) + NADP+ (R04109, EC 1.2.1.70). Catalysed by glutamyl-tRNA reductase: Cyagr_0517.
3. (S)-4-Amino-5-oxopentanoate <=> 5-Aminolevulinate. 5-Aminolevulinate <=> (S)-4-Amino-5-oxopentanoate (R02272, EC 5.4.3.8). Catalysed by glutamate-1-semialdehyde 2,1-aminomutase: Cyagr_1082.
4. 5-Aminolevulinate <=> Porphobilinogen. 2 5-Aminolevulinate <=> Porphobilinogen + 2 H2O (R00036, EC 4.2.1.24). Catalysed by porphobilinogen synthase: Cyagr_1463.
5. Porphobilinogen <=> Hydroxymethylbilane. 4 Porphobilinogen + H2O <=> Hydroxymethylbilane + 4 Ammonia (R00084, EC 2.5.1.61). Catalysed by hydroxymethylbilane synthase: Cyagr_0088.
6. Hydroxymethylbilane <=> Uroporphyrinogen III. Hydroxymethylbilane <=> Uroporphyrinogen III + H2O (R03165, EC 4.2.1.75). Catalysed by uroporphyrinogen-III synthase: Cyagr_2945.
7. Uroporphyrinogen III <=> Coproporphyrinogen III. Uroporphyrinogen III <=> Coproporphyrinogen III + 4 CO2 (R03197, EC 4.1.1.37). Catalysed by uroporphyrinogen decarboxylase: Cyagr_0113.
8. Coproporphyrinogen III <=> Protoporphyrinogen IX. Coproporphyrinogen III + Oxygen <=> Protoporphyrinogen IX + 2 CO2 + 2 H2O (R03220, EC 1.3.3.3). Catalysed by coproporphyrinogen III oxidase: Cyagr_1659. Alternatively: Coproporphyrinogen III + 2 S-Adenosyl-L-methionine <=> Protoporphyrinogen IX + 2 CO2 + 2 L-Methionine + 2 5'-Deoxyadenosine (R06895, EC 1.3.98.3). Catalysed by oxygen-independent coproporphyrinogen III oxidase: Cyagr_1025.
9. Protoporphyrinogen IX => Protoporphyrin. Protoporphyrinogen IX + 3 Acceptor <=> Protoporphyrin + 3 Reduced acceptor (R12605, EC 1.3.99.-). Catalysed by protoporphyrinogen IX oxidase: Cyagr_0570.
10. Protoporphyrin <=> Heme. Protoporphyrin + Fe2+ <=> Heme + 2 H+ (R00310, EC 4.98.1.1). Catalysed by protoporphyrin/coproporphyrin ferrochelatase: Cyagr_0051.

[Reaction sequence 4]
1. L-Aspartate <=> 4-Phospho-L-aspartate. ATP + L-Aspartate <=> ADP + 4-Phospho-L-aspartate (R00480, EC 2.7.2.4). Catalysed by aspartate kinase: Cyagr_2280.
2. 4-Phospho-L-aspartate <=> L-Aspartate 4-semialdehyde. L-Aspartate 4-semialdehyde + Orthophosphate + NADP+ <=> 4-Phospho-L-aspartate + NADPH + H+ (R02291, EC 1.2.1.11). Catalysed by aspartate-semialdehyde dehydrogenase: Cyagr_2292.
3. L-Aspartate 4-semialdehyde <=> (2S,4S)-4-Hydroxy-2,3,4,5-tetrahydrodipicolinate. L-Aspartate 4-semialdehyde + Pyruvate <=> (2S,4S)-4-Hydroxy-2,3,4,5-tetrahydrodipicolinate + H2O (R10147, EC 4.3.3.7). Catalysed by 4-hydroxy-tetrahydrodipicolinate synthase: Cyagr_2291.
4. (2S,4S)-4-Hydroxy-2,3,4,5-tetrahydrodipicolinate <=> 2,3,4,5-Tetrahydrodipicolinate. 2,3,4,5-Tetrahydrodipicolinate + NAD+ + H2O <=> (2S,4S)-4-Hydroxy-2,3,4,5-tetrahydrodipicolinate + NADH + H+ (R04198, EC 1.17.1.8). Catalysed by 4-hydroxy-tetrahydrodipicolinate reductase: Cyagr_0791. Alternatively: 2,3,4,5-Tetrahydrodipicolinate + NADP+ + H2O <=> (2S,4S)-4-Hydroxy-2,3,4,5-tetrahydrodipicolinate + NADPH + H+ (R04199, EC 1.17.1.8). Catalysed by 4-hydroxy-tetrahydrodipicolinate reductase: Cyagr_0791.
5. 2,3,4,5-Tetrahydrodipicolinate <=> LL-2,6-Diaminoheptanedioate. LL-2,6-Diaminoheptanedioate + 2-Oxoglutarate <=> 2,3,4,5-Tetrahydrodipicolinate + L-Glutamate + H2O (R07613, EC 2.6.1.83). Catalysed by LL-diaminopimelate aminotransferase: Cyagr_1874.
6. LL-2,6-Diaminoheptanedioate <=> meso-2,6-Diaminoheptanedioate (R02735, EC 5.1.1.7). Catalysed by diaminopimelate epimerase: Cyagr_0580.
7. meso-2,6-Diaminoheptanedioate <=> L-Lysine. meso-2,6-Diaminoheptanedioate <=> L-Lysine + CO2 (R00451, EC 4.1.1.20). Catalysed by diaminopimelate decarboxylase: Cyagr_0209.

[Reaction sequence 5]
1. L-Aspartate <=> 4-Phospho-L-aspartate. Reaction R00480 (Cyagr_2280), as in step 1 of reaction sequence 4.
2. 4-Phospho-L-aspartate <=> L-Aspartate 4-semialdehyde. Reaction R02291 (Cyagr_2292), as in step 2 of reaction sequence 4.
3. L-Aspartate 4-semialdehyde <=> L-Homoserine. L-Homoserine + NAD+ <=> L-Aspartate 4-semialdehyde + NADH + H+ (R01773, EC 1.1.1.3). Catalysed by homoserine dehydrogenase: Cyagr_3271. Alternatively: L-Homoserine + NADP+ <=> L-Aspartate 4-semialdehyde + NADPH + H+ (R01775, EC 1.1.1.3). Catalysed by homoserine dehydrogenase: Cyagr_3271.
4. L-Homoserine <=> O-Phospho-L-homoserine. ATP + L-Homoserine <=> ADP + O-Phospho-L-homoserine (R01771, EC 2.7.1.39). Catalysed by homoserine kinase: Cyagr_0392.
5. O-Phospho-L-homoserine <=> L-Threonine. O-Phospho-L-homoserine + H2O <=> L-Threonine + Orthophosphate (R01466, EC 4.2.3.1). Catalysed by threonine synthase: Cyagr_0723, Cyagr_2392.

[Reaction sequence 6]
1. 3-Methyl-2-oxobutanoic acid + Acetyl-CoA <=> alpha-Isopropylmalate. alpha-Isopropylmalate + CoA <=> Acetyl-CoA + 3-Methyl-2-oxobutanoic acid + H2O (R01213, EC 2.3.3.13). Catalysed by 2-isopropylmalate synthase: Cyagr_0326.
2. alpha-Isopropylmalate <=> (2R,3S)-3-Isopropylmalate. alpha-Isopropylmalate <=> 2-Isopropylmaleate + H2O (R03968, EC 4.2.1.33). Catalysed by 3-isopropylmalate/(R)-2-methylmalate dehydratase large subunit: Cyagr_2070; 3-isopropylmalate/(R)-2-methylmalate dehydratase small subunit: Cyagr_2069. Then: (2R,3S)-3-Isopropylmalate <=> 2-Isopropylmaleate + H2O (R04001, EC 4.2.1.33). Catalysed by 3-isopropylmalate/(R)-2-methylmalate dehydratase large subunit: Cyagr_2070; 3-isopropylmalate/(R)-2-methylmalate dehydratase small subunit: Cyagr_2069.
3. (2R,3S)-3-Isopropylmalate => 4-Methyl-2-oxopentanoate. (2R,3S)-3-Isopropylmalate + NAD+ <=> (2S)-2-Isopropyl-3-oxosuccinate + NADH + H+ (R04426, EC 1.1.1.85). Catalysed by 3-isopropylmalate dehydrogenase: Cyagr_0732. Then: 4-Methyl-2-oxopentanoate + CO2 <=> (2S)-2-Isopropyl-3-oxosuccinate (R01652). Non-enzymatic.

[Reaction sequence 7]
1. D-Glucose 1-phosphate <=> dTDP-glucose. dTTP + D-Glucose 1-phosphate <=> Diphosphate + dTDP-glucose (R02328, EC 2.7.7.24). Catalysed by glucose-1-phosphate thymidylyltransferase: Cyagr_2274.
2. dTDP-glucose <=> dTDP-4-oxo-6-deoxy-D-glucose. dTDP-glucose <=> dTDP-4-oxo-6-deoxy-D-glucose + H2O (R06513, EC 4.2.1.46). Catalysed by dTDP-glucose 4,6-dehydratase: Cyagr_1121.
3. dTDP-4-oxo-6-deoxy-D-glucose <=> dTDP-4-dehydro-beta-L-rhamnose (R06514, EC 5.1.3.13). Catalysed by dTDP-4-dehydrorhamnose 3,5-epimerase: Cyagr_2268, Cyagr_2273.
4. dTDP-4-dehydro-beta-L-rhamnose <=> dTDP-L-rhamnose. dTDP-L-rhamnose + NADP+ <=> dTDP-4-dehydro-beta-L-rhamnose + NADPH + H+ (R02777, EC 1.1.1.133). Catalysed by dTDP-4-dehydrorhamnose reductase: Cyagr_1120.

[Reaction sequence 8]
1. Lycopene <=> gamma-Carotene (R05341, EC 5.5.1.19). Catalysed by lycopene beta-cyclase: Cyagr_3297.
2. gamma-Carotene <=> beta-Carotene (R03824, EC 5.5.1.19). Catalysed by lycopene beta-cyclase: Cyagr_3297.
3. beta-Carotene <=> beta-Cryptoxanthin. beta-Carotene + 2 Reduced ferredoxin + H+ + Oxygen <=> beta-Cryptoxanthin + 2 Oxidized ferredoxin + H2O (R07558, EC 1.14.13.-). Catalysed by beta-carotene hydroxylase: Cyagr_1899.
4. beta-Cryptoxanthin <=> Zeaxanthin. beta-Cryptoxanthin + 2 Reduced ferredoxin + H+ + Oxygen <=> Zeaxanthin + 2 Oxidized ferredoxin + H2O (R07559, EC 1.14.13.-). Catalysed by beta-carotene hydroxylase: Cyagr_1899.

[Reaction sequence 9]
1. L-Serine <=> O-Acetyl-L-serine. L-Serine + Acetyl-CoA <=> O-Acetyl-L-serine + CoA (R00586, EC 2.3.1.30). Catalysed by serine O-acetyltransferase: Cyagr_1035, Cyagr_2247.
2. O-Acetyl-L-serine + Hydrogen sulfide <=> L-Cysteine. O-Acetyl-L-serine + Hydrogen sulfide <=> L-Cysteine + Acetate (R00897, EC 2.5.1.47). Catalysed by cysteine synthase: Cyagr_1037, Cyagr_1045, Cyagr_2211.

[Reaction sequence 10 (genes listed for only part of it)]
1. 5-Phospho-alpha-D-ribose 1-diphosphate <=> 1-(5-Phospho-D-ribosyl)-ATP. 1-(5-Phospho-D-ribosyl)-ATP + Diphosphate <=> ATP + 5-Phospho-alpha-D-ribose 1-diphosphate (R01071, EC 2.4.2.17). Catalysed by ATP phosphoribosyltransferase: Cyagr_3435; ATP phosphoribosyltransferase regulatory subunit: Cyagr_0611.
2. 1-(5-Phospho-D-ribosyl)-ATP <=> Phosphoribosyl-AMP. 1-(5-Phospho-D-ribosyl)-ATP + H2O <=> Phosphoribosyl-AMP + Diphosphate (R04035, EC 3.6.1.31). Catalysed by phosphoribosyl-AMP cyclohydrolase / phosphoribosyl-ATP pyrophosphohydrolase: Cyagr_3320.
3. Phosphoribosyl-AMP <=> 5-(5-Phospho-D-ribosylaminoformimino)-1-(5-phosphoribosyl)-imidazole-4-carboxamide. Phosphoribosyl-AMP + H2O <=> 5-(5-Phospho-D-ribosylaminoformimino)-1-(5-phosphoribosyl)-imidazole-4-carboxamide (R04037, EC 3.5.4.19). Catalysed by phosphoribosyl-AMP cyclohydrolase / phosphoribosyl-ATP pyrophosphohydrolase: Cyagr_3320.
4. 5-(5-Phospho-D-ribosylaminoformimino)-1-(5-phosphoribosyl)-imidazole-4-carboxamide <=> N-(5'-Phospho-D-1'-ribulosylformimino)-5-amino-1-(5''-phospho-D-ribosyl)-4-imidazolecarboxamide (R04640, EC 5.3.1.16). Catalysed by phosphoribosylformimino-5-aminoimidazole carboxamide ribotide isomerase: Cyagr_0757.
5. N-(5'-Phospho-D-1'-ribulosylformimino)-5-amino-1-(5''-phospho-D-ribosyl)-4-imidazolecarboxamide <=> D-erythro-1-(Imidazol-4-yl)glycerol 3-phosphate. N-(5'-Phospho-D-1'-ribulosylformimino)-5-amino-1-(5''-phospho-D-ribosyl)-4-imidazolecarboxamide + L-Glutamine <=> D-erythro-1-(Imidazol-4-yl)glycerol 3-phosphate + 1-(5'-Phosphoribosyl)-5-amino-4-imidazolecarboxamide + L-Glutamate (R04558, EC 4.3.2.10). Catalysed by imidazole glycerol-phosphate synthase subunit HisF: Cyagr_1379; imidazole glycerol-phosphate synthase subunit HisH: Cyagr_3289.
6. D-erythro-1-(Imidazol-4-yl)glycerol 3-phosphate <=> 3-(Imidazol-4-yl)-2-oxopropyl phosphate. D-erythro-1-(Imidazol-4-yl)glycerol 3-phosphate <=> 3-(Imidazol-4-yl)-2-oxopropyl phosphate + H2O (R03457, EC 4.2.1.19). Catalysed by imidazoleglycerol-phosphate dehydratase: Cyagr_2113.
7. 3-(Imidazol-4-yl)-2-oxopropyl phosphate <=> L-Histidinol phosphate. L-Histidinol phosphate + 2-Oxoglutarate <=> 3-(Imidazol-4-yl)-2-oxopropyl phosphate + L-Glutamate (R03243, EC 2.6.1.9). Catalysed by histidinol-phosphate aminotransferase: Cyagr_2830.
8. L-Histidinol phosphate <=> L-Histidinol. Reaction R03013. No gene is listed for this step.
9. L-Histidinol <=> L-Histidinal. L-Histidinol + NAD+ <=> L-Histidinal + NADH + H+ (R03012, EC 1.1.1.23). Catalysed by histidinol dehydrogenase: Cyagr_3027.
10. L-Histidinal <=> L-Histidine. L-Histidinal + H2O + NAD+ <=> L-Histidine + NADH + H+ (R01163, EC 1.1.1.23). Catalysed by histidinol dehydrogenase: Cyagr_3027.

[Reaction sequence 11 (genes listed for only part of it)]
1. D-Ribulose 1,5-bisphosphate <=> 2-Phosphoglycolate + 3-Phospho-D-glycerate. D-Ribulose 1,5-bisphosphate + Oxygen <=> 3-Phospho-D-glycerate + 2-Phosphoglycolate (R03140, EC 4.1.1.39). Catalysed by ribulose-bisphosphate carboxylase large chain: Cyagr_0014; ribulose-bisphosphate carboxylase small chain: Cyagr_0013.
2. 2-Phosphoglycolate <=> Glycolate. 2-Phosphoglycolate + H2O <=> Glycolate + Orthophosphate (R01334, EC 3.1.3.18). Catalysed by phosphoglycolate phosphatase: Cyagr_1626.
3. Glycolate + Oxygen <=> Glyoxylate + Hydrogen peroxide (R00475, EC 1.1.3.15). Catalysed by glycolate dehydrogenase FAD-linked subunit: Cyagr_1081; glycolate dehydrogenase FAD-binding subunit: Cyagr_2163; glycolate dehydrogenase iron-sulfur subunit: Cyagr_2161.
4. Hydrogen peroxide <=> Oxygen. 2 Hydrogen peroxide <=> Oxygen + 2 H2O (R00009, EC 1.11.1.6). Catalysed by catalase: Cyagr_0788.
5. From the product of step 3: Glyoxylate + L-Glutamate <=> 2-Oxoglutarate + Glycine. Glycine + 2-Oxoglutarate <=> Glyoxylate + L-Glutamate (R00372, EC 2.6.1.44). Catalysed by alanine-glyoxylate transaminase / serine-glyoxylate transaminase / serine-pyruvate transaminase: Cyagr_0477.
- Alternative to step 5: Glyoxylate => Glycine. L-Alanine + Glyoxylate <=> Pyruvate + Glycine (R00369, EC 2.6.1.44). Catalysed by alanine-glyoxylate transaminase / serine-glyoxylate transaminase / serine-pyruvate transaminase: Cyagr_0477.
6. Glycine <=> L-Serine. 5,10-Methylenetetrahydrofolate + Glycine + H2O <=> Tetrahydrofolate + L-Serine (R00945, EC 2.1.2.1). Catalysed by glycine hydroxymethyltransferase: Cyagr_2074.
7. L-Serine + Glyoxylate <=> Hydroxypyruvate + Glycine (R00588, EC 2.6.1.45). Catalysed by alanine-glyoxylate transaminase / serine-glyoxylate transaminase / serine-pyruvate transaminase: Cyagr_0477.
8. Hydroxypyruvate <=> D-Glycerate. Reaction R01388 or R01392. No gene is listed for this step.
9. D-Glycerate <=> 3-Phospho-D-glycerate. ATP + D-Glycerate <=> ADP + 3-Phospho-D-glycerate (R01514, EC 2.7.1.31). Catalysed by D-glycerate 3-kinase: Cyagr_0718.
10. From the product of step 7: Glycine <=> Ammonia. Glycine + Tetrahydrofolate + NAD+ <=> 5,10-Methylenetetrahydrofolate + Ammonia + CO2 + NADH + H+ (R01221, EC 1.4.1.27). Catalysed by glycine cleavage system P protein (glycine dehydrogenase): Cyagr_2714; dihydrolipoyl dehydrogenase: Cyagr_1333; glycine cleavage system T protein (aminomethyltransferase): Cyagr_2523; glycine cleavage system H protein: Cyagr_2713.

[Reaction sequence 12 (genes listed for only part of it)]
1. Chorismate <=> Isochorismate (R01717, EC 5.4.4.2). Catalysed by menaquinone-specific isochorismate synthase: Cyagr_2841.
2. Isochorismate <=> 2-Succinyl-5-enolpyruvyl-6-hydroxy-3-cyclohexene-1-carboxylate. Isochorismate + 2-Oxoglutarate <=> 2-Succinyl-5-enolpyruvyl-6-hydroxy-3-cyclohexene-1-carboxylate + CO2 (R08165, EC 2.2.1.9). Catalysed by 2-succinyl-5-enolpyruvyl-6-hydroxy-3-cyclohexene-1-carboxylate synthase: Cyagr_0376.
3. 2-Succinyl-5-enolpyruvyl-6-hydroxy-3-cyclohexene-1-carboxylate <=> (1R,6R)-6-Hydroxy-2-succinylcyclohexa-2,4-diene-1-carboxylate. Reaction R08166. No gene is listed for this step.
4. (1R,6R)-6-Hydroxy-2-succinylcyclohexa-2,4-diene-1-carboxylate <=> 2-Succinylbenzoate. 2-Succinylbenzoate + H2O <=> (1R,6R)-6-Hydroxy-2-succinylcyclohexa-2,4-diene-1-carboxylate (R04031, EC 4.2.1.113). Catalysed by o-succinylbenzoate synthase: Cyagr_2843.
5. 2-Succinylbenzoate <=> 2-Succinylbenzoyl-CoA. ATP + 2-Succinylbenzoate + CoA <=> AMP + Diphosphate + 2-Succinylbenzoyl-CoA (R04030, EC 6.2.1.26). Catalysed by o-succinylbenzoate---CoA ligase: Cyagr_2844.
6. 2-Succinylbenzoyl-CoA <=> 1,4-Dihydroxy-2-naphthoyl-CoA. 2-Succinylbenzoyl-CoA <=> 1,4-Dihydroxy-2-naphthoyl-CoA + H2O (R07263, EC 4.1.3.36). Catalysed by naphthoate synthase: Cyagr_0375.
7. 1,4-Dihydroxy-2-naphthoyl-CoA <=> 1,4-Dihydroxy-2-naphthoate. 1,4-Dihydroxy-2-naphthoyl-CoA + H2O <=> 1,4-Dihydroxy-2-naphthoate + CoA (R07262, EC 3.1.2.28). Catalysed by 1,4-dihydroxy-2-naphthoyl-CoA hydrolase: Cyagr_2847.
8. 1,4-Dihydroxy-2-naphthoate => 2-Carboxy-1,4-naphthoquinone. Reaction R12254. No gene is listed for this step.
9. 2-Carboxy-1,4-naphthoquinone + Phytyl diphosphate <=> 2-Phytyl-1,4-naphthoquinone. Phytyl diphosphate + 2-Carboxy-1,4-naphthoquinone <=> 2-Phytyl-1,4-naphthoquinone + Diphosphate + CO2 (R12255, EC 2.5.1.130). Catalysed by 2-carboxy-1,4-naphthoquinone phytyltransferase: Cyagr_2842.
10. 2-Phytyl-1,4-naphthoquinone <=> Demethylphylloquinol. 2-Phytyl-1,4-naphthoquinone + NADPH + H+ <=> Demethylphylloquinol + NADP+ (R11061, EC 1.6.5.12). Catalysed by demethylphylloquinone reductase: Cyagr_1568.
11. Demethylphylloquinol <=> Phylloquinol. Demethylphylloquinol + S-Adenosyl-L-methionine <=> Phylloquinol + S-Adenosyl-L-homocysteine (R04994, EC 2.1.1.329). Catalysed by demethylphylloquinol methyltransferase: Cyagr_1377.

[Reaction sequence 13 (genes listed for only part of it)]
1. GTP <=> 2,5-Diamino-6-(5-phospho-D-ribosylamino)pyrimidin-4(3H)-one. GTP + 4 H2O <=> Formate + 2,5-Diamino-6-(5-phospho-D-ribosylamino)pyrimidin-4(3H)-one + 2 Orthophosphate (R00425, EC 3.5.4.25). Catalysed by 3,4-dihydroxy 2-butanone 4-phosphate synthase / GTP cyclohydrolase II: Cyagr_0592.
2. 2,5-Diamino-6-(5-phospho-D-ribosylamino)pyrimidin-4(3H)-one <=> 5-Amino-6-(5'-phosphoribosylamino)uracil. 2,5-Diamino-6-(5-phospho-D-ribosylamino)pyrimidin-4(3H)-one + H2O <=> 5-Amino-6-(5'-phosphoribosylamino)uracil + Ammonia (R03459, EC 3.5.4.26). Catalysed by diaminohydroxyphosphoribosylaminopyrimidine deaminase / 5-amino-6-(5-phosphoribosylamino)uracil reductase: Cyagr_1250.
3. 5-Amino-6-(5'-phosphoribosylamino)uracil <=> 5-Amino-6-(5'-phospho-D-ribitylamino)uracil. 5-Amino-6-(5'-phospho-D-ribitylamino)uracil + NADP+ <=> 5-Amino-6-(5'-phosphoribosylamino)uracil + NADPH + H+ (R03458, EC 1.1.1.193). Catalysed by diaminohydroxyphosphoribosylaminopyrimidine deaminase / 5-amino-6-(5-phosphoribosylamino)uracil reductase: Cyagr_1250.
4. 5-Amino-6-(5'-phospho-D-ribitylamino)uracil <=> 5-Amino-6-(1-D-ribitylamino)uracil. Reaction R07280. No gene is listed for this step.
5. New starting compound: D-Ribulose 5-phosphate <=> L-3,4-Dihydroxybutan-2-one 4-phosphate. D-Ribulose 5-phosphate <=> L-3,4-Dihydroxybutan-2-one 4-phosphate + Formate (R07281, EC 4.1.99.12). Catalysed by 3,4-dihydroxy 2-butanone 4-phosphate synthase / GTP cyclohydrolase II: Cyagr_0592.
6. 5-Amino-6-(1-D-ribitylamino)uracil + L-3,4-Dihydroxybutan-2-one 4-phosphate <=> 6,7-Dimethyl-8-(D-ribityl)lumazine. 5-Amino-6-(1-D-ribitylamino)uracil + L-3,4-Dihydroxybutan-2-one 4-phosphate <=> 6,7-Dimethyl-8-(D-ribityl)lumazine + 2 H2O + Orthophosphate (R04457, EC 2.5.1.78). Catalysed by 6,7-dimethyl-8-ribityllumazine synthase: Cyagr_2275.
7. 6,7-Dimethyl-8-(D-ribityl)lumazine <=> Riboflavin. 2 6,7-Dimethyl-8-(D-ribityl)lumazine <=> Riboflavin + 5-Amino-6-(1-D-ribitylamino)uracil (R00066, EC 2.5.1.9). Catalysed by riboflavin synthase: Cyagr_3208.
8. Riboflavin <=> FMN. ATP + Riboflavin <=> ADP + FMN (R00549, EC 2.7.1.26). Catalysed by riboflavin kinase / FMN adenylyltransferase: Cyagr_1238.
9. FMN <=> FAD. ATP + FMN <=> Diphosphate + FAD (R00161, EC 2.7.7.2). Catalysed by riboflavin kinase / FMN adenylyltransferase: Cyagr_1238.

[Reaction sequence 14]
1. D-Glyceraldehyde 3-phosphate + Pyruvate <=> 1-Deoxy-D-xylulose 5-phosphate. Pyruvate + D-Glyceraldehyde 3-phosphate <=> 1-Deoxy-D-xylulose 5-phosphate + CO2 (R05636, EC 2.2.1.7). Catalysed by 1-deoxy-D-xylulose-5-phosphate synthase: Cyagr_0625.
2. 1-Deoxy-D-xylulose 5-phosphate <=> 2-C-Methyl-D-erythritol 4-phosphate. 2-C-Methyl-D-erythritol 4-phosphate + NADP+ <=> 1-Deoxy-D-xylulose 5-phosphate + NADPH + H+ (R05688, EC 1.1.1.267). Catalysed by 1-deoxy-D-xylulose-5-phosphate reductoisomerase: Cyagr_1151.
3. 2-C-Methyl-D-erythritol 4-phosphate <=> 4-(Cytidine 5'-diphospho)-2-C-methyl-D-erythritol. 2-C-Methyl-D-erythritol 4-phosphate + CTP <=> 4-(Cytidine 5'-diphospho)-2-C-methyl-D-erythritol + Diphosphate (R05633, EC 2.7.7.60). Catalysed by 2-C-methyl-D-erythritol 4-phosphate cytidylyltransferase: Cyagr_3234.
4. 4-(Cytidine 5'-diphospho)-2-C-methyl-D-erythritol <=> 2-Phospho-4-(cytidine 5'-diphospho)-2-C-methyl-D-erythritol. 4-(Cytidine 5'-diphospho)-2-C-methyl-D-erythritol + ATP <=> 2-Phospho-4-(cytidine 5'-diphospho)-2-C-methyl-D-erythritol + ADP (R05634, EC 2.7.1.148). Catalysed by 4-diphosphocytidyl-2-C-methyl-D-erythritol kinase: Cyagr_0461.
5. 2-Phospho-4-(cytidine 5'-diphospho)-2-C-methyl-D-erythritol <=> 2-C-Methyl-D-erythritol 2,4-cyclodiphosphate. 2-Phospho-4-(cytidine 5'-diphospho)-2-C-methyl-D-erythritol <=> 2-C-Methyl-D-erythritol 2,4-cyclodiphosphate + CMP (R05637, EC 4.6.1.12). Catalysed by 2-C-methyl-D-erythritol 2,4-cyclodiphosphate synthase: Cyagr_1231.
6. 2-C-Methyl-D-erythritol 2,4-cyclodiphosphate <=> 1-Hydroxy-2-methyl-2-butenyl 4-diphosphate. 2-C-Methyl-D-erythritol 2,4-cyclodiphosphate + 2 Reduced ferredoxin <=> 1-Hydroxy-2-methyl-2-butenyl 4-diphosphate + H2O + 2 Oxidized ferredoxin (R08689, EC 1.17.7.1). Catalysed by (E)-4-hydroxy-3-methylbut-2-enyl-diphosphate synthase: Cyagr_0687. Alternatively: 1-Hydroxy-2-methyl-2-butenyl 4-diphosphate + H2O + Oxidized flavodoxin <=> 2-C-Methyl-D-erythritol 2,4-cyclodiphosphate + Reduced flavodoxin (R10859, EC 1.17.7.3). Catalysed by (E)-4-hydroxy-3-methylbut-2-enyl-diphosphate synthase: Cyagr_0687.

The pathway described above: Biosynthesis of secondary metabolites - Cyanobium gracile
KEGG pathway cgc01110
Class: Pathway map
